Cardiolipin Biosynthesis CL(20:3(11Z,14Z,17Z)/22:6(4Z,7Z,10Z,13Z,16Z,19Z)/22:5(4Z,7Z,10Z,13Z,16Z)/20:2(11Z,14Z)) (SMP0287109)

Organism: Homo sapiens
Category: Metabolite Pathway / Metabolic

Description:
Cardiolipin (CL) is an important component of the inner mitochondrial membrane where it constitutes about 20% of the total lipid composition. It is essential for the optimal function of numerous enzymes that are involved in mitochondrial energy metabolism (Wikipedia). Cardiolipin biosynthesis occurs mainly in the mitochondria, but there also exists an alternative synthesis route for CDP-diacylglycerol that takes place in the endoplasmic reticulum. This second route may supplement this pathway. All membrane-localized enzymes are coloured dark green in the image. First, dihydroxyacetone phosphate (or glycerone phosphate) from glycolysis is used by the cytosolic enzyme glycerol-3-phosphate dehydrogenase [NAD(+)] to synthesize sn-glycerol 3-phosphate. Second, the mitochondrial outer membrane enzyme glycerol-3-phosphate acyltransferase esterifies an acyl-group to the sn-1 position of sn-glycerol 3-phosphate to form 1-acyl-sn-glycerol 3-phosphate (lysophosphatidic acid or LPA). Third, the enzyme 1-acyl-sn-glycerol-3-phosphate acyltransferase converts LPA into phosphatidic acid (PA or 1,2-diacyl-sn-glycerol 3-phosphate) by esterifying an acyl-group to the sn-2 position of the glycerol backbone. PA is then transferred to the inner mitochondrial membrane to continue cardiolipin synthesis. Fourth, magnesium-dependent phosphatidate cytidylyltransferase catalyzes the conversion of PA into CDP-diacylglycerol. Fifth, CDP-diacylglycerol--glycerol-3-phosphate 3-phosphatidyltransferase synthesizes phosphatidylglycerophosphate (PGP). Sixth, phosphatidylglycerophosphatase and protein-tyrosine phosphatase dephosphorylates PGP to form phosphatidylglycerol (PG). Last, cardiolipin synthase catalyzes the synthesis of cardiolipin by transferring a phosphatidyl group from a second CDP-diacylglycerol to PG. It requires a divalent metal cation cofactor.

Reactions among these elements:
1. Dihydroxyacetone phosphate + NADH => Glycerol 3-phosphate + NAD; catalysed by Glycerol-3-phosphate dehydrogenase [NAD(+)], cytoplasmic (GPD1)

Proteins:
Glycerol-3-phosphate dehydrogenase [NAD(+)], cytoplasmic (GPD1, P21695); 1-Acyl-sn-glycerol-3-phosphate acyltransferase epsilon (AGPAT5, Q9NUQ2); Phosphatidate cytidylyltransferase 2 (CDS2, O95674); CDP-diacylglycerol--glycerol-3-phosphate 3-phosphatidyltransferase, mitochondrial (PGS1, Q32NB8); Phosphatidylglycerophosphatase and protein-tyrosine phosphatase 1 (PTPMT1, Q8WUK0); Cardiolipin synthase (CRLS1, Q9UJA2); Glycerol-3-phosphate acyltransferase

Genes in the diagram:
GPAM

Metabolites:
Coenzyme A; Cytidine monophosphate; Cytidine triphosphate; Dihydroxyacetone phosphate; Docosahexaenoyl-CoA; Eicosatrienoyl-CoA; Glycerol 3-phosphate; Hydrogen Ion; NAD; NADH; PG(16:0/16:0); Phosphate; Pyrophosphate; Water

References:
PMID 16678169, PMID 21173190, PMID 22409430, PMID 18238778, PMID 24549054, PMID 7772607, PMID 14702039, PMID 17974005